One subsystem of AGORA2 Lactobacillus iners SPIN 1401G, a genome-scale metabolic model of Lactobacillus iners SPIN 1401G, version 2.01: 3 reactions and 6 genes.
Reactions are grouped by the subsystem they have in other AGORA2 strains.

1. CDP-3,6-dideoxy-D-glucose 2-epimerase
   CDP-3,6-dideoxy-D-glucose <=> CDP-3,6-dideoxy-D-mannose  (cytoplasm)
   Genes: WP_006738113.1 or HMPREF9210_RS02200

2. ADP:D-ribose-5-phosphate adenylyltransferase
   ADP + H+ + alpha-D-Ribose 5-phosphate <=> ADPribose + phosphate  (cytoplasm)
   Genes: tagD [WP_006730627.1] or HMPREF9210_RS02830

3. ATP:D-ribose-5-phosphate 1-phosphotransferase
   ATP + alpha-D-Ribose 5-phosphate <=> ADP + H+ + D-Ribose 1,5-bisphosphate  (cytoplasm)
   Genes: HMPREF9210_RS05450 or G6Z82_RS04365 [WP_006729221.1]

Subsystem: Nucleotide sugar metabolism